Path2Models BMID000000141779: Reactions with no subsystem (part 1 of 4)
Organism: Streptococcus pyogenes serotype M28 (strain MGAS6180)
547 reactions and 323 genes.

- citrate <-> acetate + oxaloacetate in the intracellular. citrate oxaloacetate-lyase (forming acetate from the pro-S carboxymethyl group of citrate) (EC 4.1.3.6), encoded by M28_Spy0878 or M28_Spy0879 or M28_Spy0880 or MetaCyc_GHAD_934_MONOMER.
- H(+) + thioredoxin + trioxidosulfanidosulfate(1-) + O-acetyl-L-serine zwitterion <-> thioredoxin disulfide + acetate + L-cysteine zwitterion + HSO(3)(-) in the intracellular. O3-acetyl-L-serine:thiosulfate 2-amino-2-carboxyethyltransferase (reducing, L-cysteine-forming) (EC 2.5.1.47, 2.5.1.49, 4.2.99.8), encoded by M28_Spy1370.
- acetate + a 2,3,4-saturated fatty acyl CoA <-> acetyl-CoA(4-) + fatty acid anion in the intracellular. MNXR61847_i (EC 2.8.3.8), encoded by MetaCyc_GHAD_165_MONOMER or MetaCyc_GHAD_1451_MONOMER or MetaCyc_GHAD_1452_MONOMER.
- H2O + monocarboxylic acid amide <-> H(+) + NH4(+) + fatty acid anion in the intracellular. Monocarboxylic acid amide amidohydrolase (EC 3.5.1.4), encoded by MetaCyc_GHAD_738_MONOMER.
- H(+) + fatty acid anion + phosphate <-> acyl monophosphate + H2O in the intracellular. Acyl phosphate phosphohydrolase (EC 3.6.1.7), encoded by MetaCyc_GHAD_340_MONOMER.
- H2O + acyl-[acyl-carrier protein] <-> fatty acid anion + holo-[acyl-carrier protein] in the intracellular. MNXR63417_i (EC 3.1.2.14), encoded by MetaCyc_GHAD_801_MONOMER.
- a 3-oxo-petroslinoyl-[acp] + CO(2) + holo-[acyl-carrier protein] <-> a Δ4-hexadecenoyl-[acp] + a malonyl-[acp] in the intracellular. MNXR37790_i, no gene assigned.
- a 3-oxo-cis-vaccenoyl-[acp] + CO(2) + holo-[acyl-carrier protein] <-> a palmitoleoyl-[acp] + a malonyl-[acp] in the intracellular. MNXR36778_i (EC 2.3.1.179), no gene assigned.
- H(+) + a trans-Δ3-cis-Δ9-hexadecenoyl-[acp] + NADPH <-> NADP(+) + a palmitoleoyl-[acp] in the intracellular. MNXR20971_i (EC 1.3.1.10), no gene assigned.
- 2 H2O + a palmitoleoyl-[acp] + an oxidized electron acceptor <-> AH2 + dioxygen + a palmitoyl-[acp] in the intracellular. MNXR63514_i (EC 1.14.99.-), no gene assigned.
- AH2 + (2E)-3-[(3aS,4S,5R,7aS)-5-hydroxy-7a-methyl-1-oxo-octahydro-1H-inden-4-yl]prop-2-enoyl-CoA <-> 5-hydroxy-3-[(3aS,4S,5R,7aS)-7a-methyl-1,5-dioxo-octahydro-1H-inden-4-yl]propanoyl-CoA + an oxidized electron acceptor in the intracellular. MNXR62680_i (EC 1.3.99.-), no gene assigned.
- H(+) + NADPH + 3-[(3aS,4S,7aS)-7a-methyl-1,5-dioxo-octahydro-1H-inden-4-yl]propanoyl-CoA <-> 5-hydroxy-3-[(3aS,4S,5R,7aS)-7a-methyl-1,5-dioxo-octahydro-1H-inden-4-yl]propanoyl-CoA + NADP(+) in the intracellular. MNXR22342_i (EC 1.1.1.145), no gene assigned.
- H(+) + NADPH + an acetoacetyl-[acp] <-> NADP(+) + a (R)-3-hydroxybutanoyl-[acp] in the intracellular. MNXR23861_i (EC 1.1.1.100), encoded by MetaCyc_GHAD_401_MONOMER or MetaCyc_GHAD_1545_MONOMER.
- H2O + a crotonyl-[acp] <-> a (R)-3-hydroxybutanoyl-[acp] in the intracellular. MNXR20006_i (EC 4.2.1.59), no gene assigned.
- H(+) + NADPH + 3-oxo-eicosatrienoyl-CoA <-> NADP(+) + 3-hydroxy-eicosatrienoyl-CoA in the intracellular. MNXR62733_i (EC 1.1.1.100), encoded by MetaCyc_GHAD_401_MONOMER or MetaCyc_GHAD_1545_MONOMER.
- H(+) + a cis-delta17-3-oxo-C36:1-[acp] + NADPH <-> a cis-delta17-3-hydroxyC36:1-[acp] + NADP(+) in the intracellular. MNXR64086_i (EC 1.1.1.100), no gene assigned.
- H(+) + NADPH + a 3-oxo-hexanoyl-[acp] <-> an (R)-3-hydroxyhexanoyl-[acp] + NADP(+) in the intracellular. MNXR23864_i (EC 1.1.1.100), no gene assigned.
- H2O + a trans hex-2-enoyl-[acp] <-> an (R)-3-hydroxyhexanoyl-[acp] in the intracellular. MNXR23865_i (EC 4.2.1.59), no gene assigned.
- H(+) + a 3-oxo-cis-Δ9-hexadecenoyl-[acp] + NADPH <-> a 3R-hydroxy cis Δ9-hexadecenoyl-[acp] + NADP(+) in the intracellular. MNXR20969_i (EC 1.1.1.100), no gene assigned.
- a 3R-hydroxy cis Δ9-hexadecenoyl-[acp] <-> a trans-Δ3-cis-Δ9-hexadecenoyl-[acp] + H2O in the intracellular. MNXR20970_i (EC 4.2.1.59), no gene assigned.
- H(+) + NADPH + a 3-oxo-docosapentaenoyl [acp] <-> NADP(+) + 3R-hydroxy-docosapentaenoyl [acp] in the intracellular. MNXR62742_i (EC 1.1.1.100), no gene assigned.
- H(+) + a cis,cis-delta7,25-3-oxo-C44:2-[acp] + NADPH <-> a cis,cis-delta7,25-3-hydroxyC44:2-[acp] + NADP(+) in the intracellular. MNXR64056_i (EC 1.1.1.100), encoded by MetaCyc_GHAD_401_MONOMER or MetaCyc_GHAD_1545_MONOMER.
- H(+) + a cis-delta5-3-oxo-C24:1-[acp] + NADPH <-> a cis-delta5-3-hydroxyC24:1-[acp] + NADP(+) in the intracellular. MNXR64080_i (EC 1.1.1.100), no gene assigned.
- H(+) + a 3-oxo-stearoyl-[acp] + NADPH <-> a (R)-3-hydroxystearoyl-[acp] + NADP(+) in the intracellular. MNXR23932_i (EC 1.1.1.100), no gene assigned.
- a trans-octadec-2-enoyl-[acp] + H2O <-> a (R)-3-hydroxystearoyl-[acp] in the intracellular. MNXR23933_i (EC 4.2.1.59), no gene assigned.
- H(+) + a cis,cis-delta15,33-3-oxo-C52:2-[acp] + NADPH <-> a cis,cis-delta15,33-3-hydroxy C52:2-[acp] + NADP(+) in the intracellular. MNXR64017_i (EC 1.1.1.100), encoded by MetaCyc_GHAD_401_MONOMER or MetaCyc_GHAD_1545_MONOMER.
- H(+) + a cis,cis-delta5,23-3-oxo-C42:2-[acp] + NADPH <-> a cis,cis-delta5,23-3-hydroxyC42:2-[acp] + NADP(+) in the intracellular. MNXR64024_i (EC 1.1.1.100), encoded by MetaCyc_GHAD_401_MONOMER or MetaCyc_GHAD_1545_MONOMER.
- NADPH + a 3-oxo-behenoyl-[acp] <-> NADP(+) + a (R)-3-hydroxybehenoyl-[acp] in the intracellular. MNXR24442_i (EC 1.1.1.100), encoded by MetaCyc_GHAD_401_MONOMER or MetaCyc_GHAD_1545_MONOMER.
- H(+) + NADPH + 5-dehydro-D-gluconate <-> D-gluconate + NADP(+) in the intracellular. D-Gluconate:NADP+ 5-oxidoreductase (EC 1.1.1.69), encoded by MetaCyc_GHAD_556_MONOMER.
- H(+) + a cis,cis-delta19,31-3-oxo-C50:2-[acp] + NADPH <-> a cis,cis-delta19,31-3-hydroxyC50:2-[acp] + NADP(+) in the intracellular. MNXR64091_i (EC 1.1.1.100), encoded by MetaCyc_GHAD_401_MONOMER or MetaCyc_GHAD_1545_MONOMER.
- H(+) + a 3-oxo-pimelyl-[acp] methyl ester + NADPH <-> a 3R-hydroxypimelyl-[acp] methyl ester + NADP(+) in the intracellular. MNXR21510_i (EC 1.1.1.100), no gene assigned.
- H(+) + a cis,cis-delta7,19-3-oxo-C38:2-[acp] + NADPH <-> a cis,cis-delta7,19-3-hydroxyC38:2-[acp] + NADP(+) in the intracellular. MNXR64040_i (EC 1.1.1.100), encoded by MetaCyc_GHAD_401_MONOMER or MetaCyc_GHAD_1545_MONOMER.
- H(+) + a cis,cis-delta21,39-3-oxo-C58:2-[acp] + NADPH <-> a cis,cis-delta21,39-3-hydroxyC58:2-[acp] + NADP(+) in the intracellular. MNXR64074_i (EC 1.1.1.100), encoded by MetaCyc_GHAD_401_MONOMER or MetaCyc_GHAD_1545_MONOMER.
- H(+) + a cis,cis-delta11,29-3-oxo-C48:2-[acp] + NADPH <-> a cis,cis-delta11,29-3-hydroxy C48:2-[acp] + NADP(+) in the intracellular. MNXR64085_i (EC 1.1.1.100), encoded by MetaCyc_GHAD_401_MONOMER or MetaCyc_GHAD_1545_MONOMER.
- H(+) + a 3-oxo-cis-Δ7-tetradecenoyl-[acp] + NADPH <-> a 3R-hydroxy cis Δ7-tetradecenoyl-[acp] + NADP(+) in the intracellular. MNXR20965_i (EC 1.1.1.100), encoded by MetaCyc_GHAD_401_MONOMER or MetaCyc_GHAD_1545_MONOMER.
- a 3R-hydroxy cis Δ7-tetradecenoyl-[acp] <-> a trans-Δ3-cis-Δ7-tetradecenoyl-[acp] + H2O in the intracellular. MNXR20966_i (EC 4.2.1.59), no gene assigned.
- H(+) + a trans-Δ3-cis-Δ7-tetradecenoyl-[acp] + NADPH <-> a cis-Δ7-tetradecenoyl-[acp] + NADP(+) in the intracellular. MNXR20967_i (EC 1.3.1.10), no gene assigned.
- a 3-oxo-cis-Δ9-hexadecenoyl-[acp] + CO(2) + holo-[acyl-carrier protein] <-> a cis-Δ7-tetradecenoyl-[acp] + a malonyl-[acp] in the intracellular. MNXR37316_i (EC 2.3.1.41), no gene assigned.
- a 3-oxo-glutaryl-[acp] methyl ester + CoA + CO(2) <-> a malonyl-[acp] + malonyl-CoA methyl ester in the intracellular. MNXR62388_i (EC 2.3.1.180), no gene assigned.
- a cis-Δ3-decenoyl-[acp] + a malonyl-[acp] <-> a 3-oxo-cis-Δ5-dodecenoyl-[acp] + CO(2) + holo-[acyl-carrier protein] in the intracellular. MNXR37931_i, no gene assigned.
- H(+) + a 3-oxo-cis-Δ5-dodecenoyl-[acp] + NADPH <-> a 3R-hydroxy cis Δ5-dodecenoyl-[acp] + NADP(+) in the intracellular. MNXR24130_i (EC 1.1.1.100), encoded by MetaCyc_GHAD_401_MONOMER or MetaCyc_GHAD_1545_MONOMER.
- a trans-Δ3-cis-Δ5-dodecenoyl-[acp] + H2O <-> a 3R-hydroxy cis Δ5-dodecenoyl-[acp] in the intracellular. MNXR24131_i (EC 4.2.1.59), no gene assigned.
- H(+) + a 3-oxo-cis-vaccenoyl-[acp] + NADPH <-> a (R)-3-hydroxy-cis-vaccenoyl-[acp] + NADP(+) in the intracellular. MNXR23892_i (EC 1.1.1.100), no gene assigned.
- a (R)-3-hydroxy-cis-vaccenoyl-[acp] <-> a cis-vaccen-2-enoyl-[acp] + H2O in the intracellular. MNXR23893_i (EC 4.2.1.59), no gene assigned.
- H(+) + a cis-vaccen-2-enoyl-[acp] + NADPH <-> a cis-vaccenoyl-[acp] + NADP(+) in the intracellular. MNXR23894_i, no gene assigned.
- H(+) + cis-vaccenate + holo-[acyl-carrier protein] <-> a cis-vaccenoyl-[acp] + H2O in the intracellular. MNXR37890_i (EC 3.1.2.14), encoded by MetaCyc_GHAD_801_MONOMER.
- H(+) + a cis,cis-delta13,25-3-oxo-C44:2-[acp] + NADPH <-> a cis,cis-delta13,25-3-hydroxyC44:2-[acp] + NADP(+) in the intracellular. MNXR64031_i (EC 1.1.1.100), encoded by MetaCyc_GHAD_401_MONOMER or MetaCyc_GHAD_1545_MONOMER.
- H(+) + a cis-delta19-3-oxo-C38:1-[acp] + NADPH <-> a cis-delta19-3-hydroxyC38:1-[acp] + NADP(+) in the intracellular. MNXR64012_i (EC 1.1.1.100), no gene assigned.
- H(+) + a cis-delta21-3-oxo-C40:1-[acp] + NADPH <-> a cis-delta21-3-hydroxyC40:1-[acp] + NADP(+) in the intracellular. MNXR64043_i (EC 1.1.1.100), no gene assigned.
- H(+) + NADPH + a 3-oxo-palmitoyl-[acp] <-> an (R)-3-hydroxypalmitoyl-[acp] + NADP(+) in the intracellular. MNXR23882_i (EC 1.1.1.100), no gene assigned.
- H2O + a trans hexadecenoyl-[acp] <-> an (R)-3-hydroxypalmitoyl-[acp] in the intracellular. MNXR20008_i (EC 4.2.1.59), no gene assigned.
- H(+) + a cis-delta11-3-oxo-C30:1-[acp] + NADPH <-> a cis-delta11-3-hydroxyC30:1-[acp] + NADP(+) in the intracellular. MNXR64021_i (EC 1.1.1.100), no gene assigned.
- H(+) + a cis-delta9-3-oxo-C28:1-[acp] + NADPH <-> a cis-delta9-3-hydroxyC28:1-[acp] + NADP(+) in the intracellular. MNXR64035_i (EC 1.1.1.100), no gene assigned.
- H(+) + a cis,cis-delta17,29-3-oxo-C48:2-[acp] + NADPH <-> a cis,cis-delta17,29-3-hydroxyC48:2-[acp] + NADP(+) in the intracellular. MNXR64079_i (EC 1.1.1.100), encoded by MetaCyc_GHAD_401_MONOMER or MetaCyc_GHAD_1545_MONOMER.
- H(+) + NADPH + acetoacetyl-CoA <-> (R)-3-hydroxybutanoyl-CoA(4-) + NADP(+) in the intracellular. MNXR63284_i (EC 1.1.1.36), encoded by MetaCyc_GHAD_1545_MONOMER.
- a (1'-hydroxy-3',5'-dioxo-2'-(3''-oxobutanoyl)cyclohexyl)-3,5-dioxohexanethioate-[PKS-acp] + NADPH <-> a (1',5'-dihydroxy-3'-oxo-2'-(3''-oxobutanoyl)cyclohexyl)-3,5-dioxohexanethioate-[PKS-acp] + NADP(+) in the intracellular. MNXR24381_i (EC 1.3.1.-), encoded by MetaCyc_GHAD_1495_MONOMER.
- NADP(+) <-> cyclic ADP-ribose phosphate: C15H19N5O16P3 + nicotinamide in the intracellular. RXN-13971, encoded by MetaCyc_GHAD_184_MONOMER.
- NAD(+) <-> cyclic ADP-ribose: C15H20N5O13P2 + nicotinamide in the intracellular. RXN-13872, encoded by MetaCyc_GHAD_184_MONOMER.
- NADP(+) + nicotinate <-> nicotinate-adenine dinucleotide phosphate: C21H23N6O18P3 + nicotinamide in the intracellular. RXN-13973, encoded by MetaCyc_GHAD_184_MONOMER.
- cyclic ADP-ribose phosphate: C15H19N5O16P3 + nicotinate <-> nicotinate-adenine dinucleotide phosphate: C21H23N6O18P3 in the intracellular. RXN-13972, encoded by MetaCyc_GHAD_184_MONOMER.
- cyclic ADP-ribose: C15H20N5O13P2 + H2O <-> ADP-D-ribose + H(+) in the intracellular. RXN-13873, encoded by MetaCyc_GHAD_184_MONOMER.
- H(+) + a trans-Δ3-cis-Δ5-dodecenoyl-[acp] + NADPH <-> a cis-Δ5-dodecenoyl-[acp] + NADP(+) in the intracellular. MNXR24132_i (EC 1.3.1.10), no gene assigned.
- a 3-oxo-cis-Δ7-tetradecenoyl-[acp] + CO(2) + holo-[acyl-carrier protein] <-> a cis-Δ5-dodecenoyl-[acp] + a malonyl-[acp] in the intracellular. MNXR37315_i (EC 2.3.1.41), encoded by MetaCyc_GHAD_1544_MONOMER or MetaCyc_GHAD_1549_MONOMER.
- a 3-oxo-pimelyl-[acp] methyl ester + CO(2) + holo-[acyl-carrier protein] <-> a glutaryl-[acp] methyl ester + a malonyl-[acp] in the intracellular. MNXR37413_i (EC 2.3.1.41), encoded by MetaCyc_GHAD_1544_MONOMER or MetaCyc_GHAD_1549_MONOMER.
- a cis-delta15-C34:1-[acp] + a malonyl-[acp] <-> a cis-delta17-3-oxo-C36:1-[acp] + CO(2) + holo-[acyl-carrier protein] in the intracellular. MNXR64084_i (EC 2.3.1.41), encoded by MetaCyc_GHAD_1544_MONOMER or MetaCyc_GHAD_1549_MONOMER.
- sn-glycerol 3-phosphate(2-) + acyl-[acyl-carrier protein] <-> 1-acyl-sn-glycerol 3-phosphate + holo-[acyl-carrier protein] in the intracellular. acyl-ACP:sn-glycerol-3-phosphate 1-O-acyltransferase (EC 2.3.1.15), encoded by MetaCyc_GHAD_52_MONOMER or MetaCyc_GHAD_743_MONOMER.
- a 1,2-diacylglycerol-3-phosphate + holo-[acyl-carrier protein] <-> 1-acyl-sn-glycerol 3-phosphate + a 2,3,4-saturated fatty acyl-[acp] in the intracellular. MNXR63931_i (EC 2.3.1.51), encoded by MetaCyc_GHAD_1197_MONOMER.
- a 1,2-diacylglycerol-3-phosphate + holo-[acyl-carrier protein] <-> 1-acyl-sn-glycerol 3-phosphate + acyl-[acyl-carrier protein] in the intracellular. acyl-ACP:1-acyl-sn-glycerol-3-phosphate 2-O-acyltransferase (EC 2.3.1.51), encoded by MetaCyc_GHAD_1197_MONOMER.
- CO(2) + a 3-oxoacyl-[acp] + holo-[acyl-carrier protein] <-> a malonyl-[acp] + acyl-[acyl-carrier protein] in the intracellular. MNXR61508_i (EC 2.3.1.41), encoded by MetaCyc_GHAD_1544_MONOMER or MetaCyc_GHAD_1549_MONOMER.
- a cis-delta17-C36:1-[acp] + a malonyl-[acp] <-> a cis-delta19-3-oxo-C38:1-[acp] + CO(2) + holo-[acyl-carrier protein] in the intracellular. MNXR64009_i (EC 2.3.1.41), encoded by MetaCyc_GHAD_1544_MONOMER or MetaCyc_GHAD_1549_MONOMER.
- 1-palmitoyl-sn-glycerol 3-phosphate + a palmitoyl-[acp] <-> dipalmitoyl phosphatidate + holo-[acyl-carrier protein] in the intracellular. MNXR38007_i (EC 2.3.1.51), encoded by MetaCyc_GHAD_1197_MONOMER.
- a cis-delta11-3-oxo-C30:1-[acp] + CO(2) + holo-[acyl-carrier protein] <-> a cis-delta9-C28:1-[acp] + a malonyl-[acp] in the intracellular. MNXR64020_i (EC 2.3.1.41), encoded by MetaCyc_GHAD_1544_MONOMER or MetaCyc_GHAD_1549_MONOMER.
- a cis-delta5-C24:1-[acp] + a malonyl-[acp] <-> a cis-delta7-3-oxo-C26:1-[acp] + CO(2) + holo-[acyl-carrier protein] in the intracellular. MNXR64045_i (EC 2.3.1.41), encoded by MetaCyc_GHAD_1544_MONOMER or MetaCyc_GHAD_1549_MONOMER.
- H(+) + a cis-delta7-3-oxo-C26:1-[acp] + NADPH <-> a cis-delta7-3-hydroxyC26:1-[acp] + NADP(+) in the intracellular. MNXR64052_i (EC 1.1.1.100), no gene assigned.
- H(+) + a trans-2-enoyl-[acyl-carrier protein] + NADPH <-> NADP(+) + a 2,3,4-saturated fatty acyl-[acp] in the intracellular. MNXR20331_i (EC 1.3.1.10), no gene assigned.
- CO(2) + a 3-oxoacyl-[acp] + holo-[acyl-carrier protein] <-> a 2,3,4-saturated fatty acyl-[acp] + a malonyl-[acp] in the intracellular. MNXR36837_i (EC 2.3.1.41), encoded by MetaCyc_GHAD_1544_MONOMER or MetaCyc_GHAD_1549_MONOMER.
- H(+) + NADH(2-) + a trans-2-enoyl-[acyl-carrier protein] <-> a 2,3,4-saturated fatty acyl-[acp] + NAD(+) in the intracellular. MNXR20330_i (EC 1.3.1.9), encoded by MetaCyc_GHAD_1547_MONOMER.
- CoA + pyruvate + NAD(+) <-> NADH(2-) + CO(2) + acetyl-CoA(4-) in the intracellular. pyruvate:NAD+ 2-oxidoreductase (CoA-acetylating) (EC 1.2.1.-, 1.2.1.51, 1.2.4.1, 1.8.1.4, 2.3.1.12), encoded by M28_Spy0730 or M28_Spy0731 or M28_Spy0732 or M28_Spy0734 or M28_Spy1557 or M28_Spy1730 or MetaCyc_GHAD_788_MONOMER.
- acetyl-CoA(4-) + Carboxybiotin-carboxyl-carrier protein <-> malonyl-CoA(5-) + Holo-[carboxylase] in the intracellular. Acetyl-CoA:carbon-dioxide ligase (ADP-forming) (EC 6.4.1.2), encoded by M28_Spy1473 or M28_Spy1474 or M28_Spy1475 or M28_Spy1477.
- ATP + bicarbonate + Holo-[carboxylase] <-> Carboxybiotin-carboxyl-carrier protein + ADP + phosphate in the intracellular. biotin-carboxyl-carrier-protein:carbon-dioxide ligase (ADP-forming) (EC 6.3.4.14), encoded by M28_Spy1475 or M28_Spy1473 or M28_Spy1474 or M28_Spy1477.
- H(+) + ADP + phosphate + malonyl-CoA <-> acetyl-CoA(4-) + ATP + bicarbonate in the intracellular. MNXR61852_i (EC 6.4.1.2), encoded by MetaCyc_GHAD_931_MONOMER or MetaCyc_GHAD_1539_MONOMER or MetaCyc_GHAD_1540_MONOMER or MetaCyc_GHAD_1541_MONOMER or MetaCyc_GHAD_1543_MONOMER.
- oxaloacetate + phosphate <-> bicarbonate + phosphoenolpyruvate in the intracellular. MNXR6776_i (EC 4.1.1.31), encoded by MetaCyc_GHAD_537_MONOMER.
- H(+) + NADH(2-) + bicarbonate + propanoyl-CoA <-> CoA + H2O + NAD(+) + (S)-methylmalonate semialdehyde in the intracellular. MNXR62331_i (EC 1.2.1.27), encoded by MetaCyc_GHAD_1168_MONOMER.
- (R)-methylmalonate-semialdehyde <-> (S)-methylmalonate semialdehyde in the intracellular. RXN-14056, no gene assigned.
- CoA + 2-oxoglutarate + NAD(+) <-> NADH(2-) + CO(2) + succinyl-CoA(5-) in the intracellular. 2-Oxoglutarate dehydrogenase complex (EC 1.2.1.52, 1.2.4.2, 1.8.1.4, 2.3.1.61), encoded by M28_Spy0734.
- 2 H(+) + 2-oxoglutarate + Enzyme N6-(lipoyl)lysine <-> CO(2) + [Dihydrolipoyllysine-residue succinyltransferase] S-succinyldihydrolipoyllysine in the intracellular. 2-oxoglutarate:[dihydrolipoyllysine-residue succinyltransferase]-lipoyllysine 2-oxidoreductase (decarboxylating, acceptor-succinylating) (EC 1.2.4.2), encoded by M28_Spy0734.
- H(+) + 3-methyl-2-oxobutanoate <-> CO(2) + isobutyraldehyde in the intracellular. MNXR22886_i (EC 4.1.1.72), no gene assigned.
- H(+) + NADH(2-) + isobutyraldehyde <-> isobutanol + NAD(+) in the intracellular. MNXR22890_i (EC 1.1.1.1), encoded by MetaCyc_GHAD_71_MONOMER or MetaCyc_GHAD_72_MONOMER.
- H2O + fluoroacetaldehyde + NAD(+) <-> 2 H(+) + NADH(2-) + fluoroacetate in the intracellular. fluoroacetaldehyde:NAD+ oxidoreductase (EC 1.2.1.69), no gene assigned.
- NADH(2-) + H2O <-> (6R)-6beta-hydroxy-1,4,5,6-tetrahydronicotinamide adenine dinucleotide in the intracellular. MNXR22349_i, no gene assigned.
- NADH(2-) + H2O <-> (6S)-6beta-hydroxy-1,4,5,6-tetrahydronicotinamide adenine dinucleotide in the intracellular. MNXR22348_i, no gene assigned.
- 2 H2O + NAD(+) <-> H(+) + NADH(2-) + hydrogen peroxide in the intracellular. NADH:hydrogen-peroxide oxidoreductase (EC 1.11.1.1, 1.11.1.2, 1.11.1.5, 1.11.1.6, 1.11.1.7), encoded by MetaCyc_GHAD_1486_MONOMER.
- CoA + 3-methyl-2-oxobutanoate + NAD(+) <-> NADH(2-) + CO(2) + isobutyryl-CoA in the intracellular. 3-methyl-2-oxobutanoate:NAD+ oxidoreductase (CoA-mehtylpropanoylating) (EC 1.2.1.25), encoded by MetaCyc_GHAD_787_MONOMER.
- H(+) + a 2(R)-hydroperoxy fatty acid <-> CO(2) + H2O + fatty aldehyde in the intracellular. MNXR63219_i, no gene assigned.
- glycine + a [glycine-cleavage complex H protein] N6-lipoyl-L-lysine <-> a [glycine-cleavage complex H protein] N6-aminomethyldihydrolipoyl-L-lysine + CO(2) in the intracellular. MNXR20389_i (EC 1.4.4.2), no gene assigned.
- a [glycine-cleavage complex H protein] N6-aminomethyldihydrolipoyl-L-lysine + (6S)-5,6,7,8-tetrahydrofolate <-> a [glycine-cleavage complex H protein] N6-dihydrolipoyl-L-lysine + NH4(+) + (6R)-5,10-methylenetetrahydrofolate in the intracellular. MNXR20390_i (EC 2.1.2.10), no gene assigned.
- H(+) + NADH(2-) + a [glycine-cleavage complex H protein] N6-lipoyl-L-lysine <-> a [glycine-cleavage complex H protein] N6-dihydrolipoyl-L-lysine + NAD(+) in the intracellular. MNXR23378_i (EC 1.8.1.4), no gene assigned.
- H(+) + NADH(2-) + 2-methylacetoacetyl-CoA(4-) <-> 2-methyl-3-hydroxybutyryl-CoA + NAD(+) in the intracellular. MNXR61443_i (EC 1.1.1.178), encoded by MetaCyc_GHAD_1545_MONOMER.
- H2O + 2-methylbut-2-enoyl-CoA <-> 2-methyl-3-hydroxybutyryl-CoA in the intracellular. MNXR64201_i (EC 4.2.1.17), encoded by MetaCyc_GHAD_1551_MONOMER.
- CoA + (S)-3-methyl-2-oxovalerate + NAD(+) <-> NADH(2-) + CO(2) + 2-methylbutanoyl-CoA in the intracellular. (S)-3-methyl-2-oxopentanoate:NAD+ 2-oxidoreductase (CoA-methylbutanoylating) (EC 1.2.1.-, 1.2.1.25), encoded by MetaCyc_GHAD_787_MONOMER.
- 2-methylbutanoyl-CoA + an [apo BCAA dehydrogenase E2 protein] N6-dihydrolipoyl-L-lysine <-> [lipoamide acyltransferase] N6-S-[2-methylbutanoyl]dihydrolipoyl-L-lysine + CoA in the intracellular. MNXR37192_i (EC 2.3.1.168), no gene assigned.
- (S)-3-methyl-2-oxovalerate + an [apo BCAA dehydrogenase E2 protein] N6-lipoyl-L-lysine <-> [lipoamide acyltransferase] N6-S-[2-methylbutanoyl]dihydrolipoyl-L-lysine + CO(2) in the intracellular. MNXR20554_i (EC 1.2.4.4), no gene assigned.
- 2 H(+) + 2-Methyl-4-amino-5-hydroxymethylpyrimidine diphosphate + 2-(2-carboxy-4-methylthiazol-5-yl)ethyl phosphate <-> diphosphate(3-) + CO(2) + thiamine(1+) monophosphate(2-) in the intracellular. MNXR62640_i (EC 2.5.1.3), no gene assigned.
- H(+) + 3-methyl-2-oxobutanoate + an [apo BCAA dehydrogenase E2 protein] N6-lipoyl-L-lysine <-> an [apo BCAA dehydrogenase E2 protein] N6-S-[2-methylpropanoyl]dihydrolipoyl-L-lysine + CO(2) in the intracellular. MNXR61463_i (EC 1.2.4.4), no gene assigned.
- isobutyryl-CoA + an [apo BCAA dehydrogenase E2 protein] N6-dihydrolipoyl-L-lysine <-> an [apo BCAA dehydrogenase E2 protein] N6-S-[2-methylpropanoyl]dihydrolipoyl-L-lysine + CoA in the intracellular. MNXR19382_i (EC 2.3.1.168), no gene assigned.
- D-threo-isocitrate(3-) + NADP(+) <-> CO(2) + 2-oxoglutarate + NADPH in the intracellular. MNXR3069_i (EC 1.1.1.42), no gene assigned.
- H(+) + formate <-> CO(2) + H2 in the intracellular. R09094, no gene assigned.
- H(+) + a palmitoyl-[acp] + malonyl-CoA <-> a 3-oxo-stearoyl-[acp] + CoA + CO(2) in the intracellular. MNXR63788_i (EC 2.3.1.41), encoded by MetaCyc_GHAD_1544_MONOMER or MetaCyc_GHAD_1549_MONOMER.
- a palmitoyl-[acp] + a malonyl-[acp] <-> a 3-oxo-stearoyl-[acp] + CO(2) + holo-[acyl-carrier protein] in the intracellular. RXN3O-1803, no gene assigned.
- CO(2) + a 3-oxo-palmitoyl-[acp] + holo-[acyl-carrier protein] <-> a myristoyl-[acp] + a malonyl-[acp] in the intracellular. MNXR37885_i (EC 2.3.1.41), encoded by MetaCyc_GHAD_1544_MONOMER or MetaCyc_GHAD_1549_MONOMER.
- H(+) + a myristoyl-[acp] + malonyl-CoA <-> CoA + CO(2) + a 3-oxo-palmitoyl-[acp] in the intracellular. MNXR63797_i (EC 2.3.1.41), encoded by MetaCyc_GHAD_1544_MONOMER or MetaCyc_GHAD_1549_MONOMER.
- H(+) + an octanoyl-[acp] + malonyl-CoA <-> CoA + CO(2) + a 3-oxo-decanoyl-[acp] in the intracellular. MNXR63794_i (EC 2.3.1.41), encoded by MetaCyc_GHAD_1544_MONOMER or MetaCyc_GHAD_1549_MONOMER.
- CO(2) + a 3-oxo-decanoyl-[acp] + holo-[acyl-carrier protein] <-> an octanoyl-[acp] + a malonyl-[acp] in the intracellular. MNXR37882_i (EC 2.3.1.41), no gene assigned.
- H(+) + NADH(2-) + a trans oct-2-enoyl-[acp] <-> an octanoyl-[acp] + NAD(+) in the intracellular. MNXR23950_i (EC 1.3.1.9), no gene assigned.
- H(+) + NADH(2-) + 3-[(3aS,4S,5R,7aS)-5-hydroxy-7a-methyl-1-oxo-octahydro-1H-inden-4-yl]-3-oxopropanoyl-CoA <-> NAD(+) + 3-[(3aS,4S,5R,7aS)-5-hydroxy-7a-methyl-1-oxo-octahydro-1H-inden-4-yl]-3-hydroxypropanoyl-CoA in the intracellular. MNXR22345_i (EC 1.1.1.35), no gene assigned.
- H2O + (2E)-3-[(3aS,4S,5R,7aS)-5-hydroxy-7a-methyl-1-oxo-octahydro-1H-inden-4-yl]prop-2-enoyl-CoA <-> 3-[(3aS,4S,5R,7aS)-5-hydroxy-7a-methyl-1-oxo-octahydro-1H-inden-4-yl]-3-hydroxypropanoyl-CoA in the intracellular. MNXR22344_i (EC 4.2.1.-), no gene assigned.
- H(+) + NADH(2-) + 3-oxo-fatty acyl-CoA(4-) <-> a (3S)-3-hydroxyacyl-CoA + NAD(+) in the intracellular. MNXR61444_i (EC 1.1.1.211, 1.1.1.35), encoded by MetaCyc_GHAD_1551_MONOMER.
- a (3R)-3-hydroxyacyl-CoA <-> a (3S)-3-hydroxyacyl-CoA in the intracellular. MNXR20609_i (EC 5.1.2.3), no gene assigned.
- H2O + a trans-2-enoyl-CoA <-> a (3S)-3-hydroxyacyl-CoA in the intracellular. MNXR20333_i (EC 4.2.1.17, 4.2.1.74), encoded by MetaCyc_GHAD_1551_MONOMER.
- H(+) + NADH(2-) + 2-methylbutanal <-> 2-methylbutan-1-ol + NAD(+) in the intracellular. MNXR22908_i (EC 1.1.1.1), encoded by MetaCyc_GHAD_71_MONOMER or MetaCyc_GHAD_72_MONOMER.
- H(+) + NADH(2-) + (5-hydroxyindol-3-yl)acetaldehyde <-> NAD(+) + 5-hydroxytryptophol in the intracellular. MNXR21032_i (EC 1.1.1.1), encoded by MetaCyc_GHAD_71_MONOMER or MetaCyc_GHAD_72_MONOMER.
- H(+) + NADH(2-) + 3-indoleglycolaldehyde <-> NAD(+) + indole-3-glycol in the intracellular. MNXR22689_i (EC 1.1.1.1), encoded by MetaCyc_GHAD_71_MONOMER or MetaCyc_GHAD_72_MONOMER.
- H(+) + NADH(2-) + 3-methylbutanal <-> isoamylol + NAD(+) in the intracellular. 3-Methylbutanol:NAD(P) oxidoreductase (EC 1.1.1.1, 1.1.1.265), encoded by MetaCyc_GHAD_71_MONOMER or MetaCyc_GHAD_72_MONOMER.
- phytol + NAD(+) <-> phytenal: C20H38O + NADH(2-) + H(+) in the intracellular. RXN66-478, no gene assigned.
- H(+) + NADH(2-) + ketone <-> a secondary alcohol + NAD(+) in the intracellular. Secondary_alcohol:NAD+ oxidoreductase (EC 1.1.1.1, 1.1.1.-), encoded by MetaCyc_GHAD_71_MONOMER or MetaCyc_GHAD_72_MONOMER.
- H(+) + NADH(2-) + 3-methylthiopropanal <-> 3-methylthiopropanol + NAD(+) in the intracellular. MNXR22914_i (EC 1.1.1.1), encoded by MetaCyc_GHAD_71_MONOMER or MetaCyc_GHAD_72_MONOMER.
- H(+) + NADH(2-) + 3-methoxy-4-hydroxyphenylglycolaldehyde <-> 3-methoxy-4-hydroxyphenylglycol + NAD(+) in the intracellular. MNXR21100_i (EC 1.1.1.1), encoded by MetaCyc_GHAD_71_MONOMER or MetaCyc_GHAD_72_MONOMER.
- 2 H(+) + NADH(2-) + urate <-> 9H-xanthine + H2O + NAD(+) in the intracellular. MNXR26379_i (EC 1.17.1.4), no gene assigned.
- H(+) + NADH(2-) + acetyl-CoA(4-) + acetaldehyde <-> CoA + acetoin + NAD(+) in the intracellular. acetyl-CoA:acetoin O-acetyltransferase (EC 2.3.1.190), encoded by MetaCyc_GHAD_566_MONOMER.
- H(+) + NADH(2-) + a trans tetradec-2-enoyl-[acp] <-> a myristoyl-[acp] + NAD(+) in the intracellular. MNXR23953_i (EC 1.3.1.9), encoded by MetaCyc_GHAD_1547_MONOMER.
- H2O + a myristoyl-[acp] <-> myristate + holo-[acyl-carrier protein] in the intracellular. MNXR37325_i (EC 3.1.2.14), encoded by MetaCyc_GHAD_801_MONOMER.
- a cis-delta11-C30:1-[acp] + a malonyl-[acp] <-> a cis-delta13-3-oxo-C32:1-[acp] + CO(2) + holo-[acyl-carrier protein] in the intracellular. MNXR64034_i (EC 2.3.1.41), encoded by MetaCyc_GHAD_1544_MONOMER or MetaCyc_GHAD_1549_MONOMER.
- H(+) + a cis-delta13-3-oxo-C32:1-[acp] + NADPH <-> a cis-delta13-3-hydroxyC32:1-[acp] + NADP(+) in the intracellular. MNXR64039_i (EC 1.1.1.100), no gene assigned.
- H(+) + oxalatosuccinate(3-) + NADPH <-> D-threo-isocitrate(3-) + NADP(+) in the intracellular. MNXR5632_i (EC 1.1.1.-, 1.1.1.42), no gene assigned.
- H2O + cis-aconitate(3-) <-> D-threo-isocitrate(3-) in the intracellular. MNXR444_i (EC 4.2.1.3), no gene assigned.
- H(+) + NADPH + 5-dehydro-D-gluconate <-> L-idonate + NADP(+) in the intracellular. MNXR6719_i (EC 1.1.1.128, 1.1.1.264), encoded by MetaCyc_GHAD_72_MONOMER.
- H(+) + NADPH + 3-oxo-docosapentaenoyl-CoA <-> NADP(+) + 3-hydroxy-docosapentaenoyl-CoA in the intracellular. MNXR62989_i (EC 1.1.1.100), encoded by MetaCyc_GHAD_401_MONOMER or MetaCyc_GHAD_1545_MONOMER.
- H(+) + a 3-oxo-glutaryl-[acp] methyl ester + NADPH <-> a 3R-hydroxyglutaryl-[acp] methyl ester + NADP(+) in the intracellular. MNXR21506_i (EC 1.1.1.100), encoded by MetaCyc_GHAD_401_MONOMER or MetaCyc_GHAD_1545_MONOMER.
- H(+) + NADPH + a 3-oxoacyl-[acp] <-> NADP(+) + a (3R)-3-hydroxyacyl-[acyl-carrier protein] in the intracellular. MNXR19616_i (EC 1.1.1.100), encoded by MetaCyc_GHAD_401_MONOMER or MetaCyc_GHAD_1545_MONOMER.
- H2O + a trans-2-enoyl-[acyl-carrier protein] <-> a (3R)-3-hydroxyacyl-[acyl-carrier protein] in the intracellular. MNXR19611_i (EC 4.2.1.59), no gene assigned.
- H(+) + a 3-oxo-petroslinoyl-[acp] + NADPH <-> a (R)-3-hydroxypetroselinoyl-[acp] + NADP(+) in the intracellular. MNXR23888_i (EC 1.1.1.100), no gene assigned.
- H(+) + a cis-delta15-3-oxo-C34:1-[acp] + NADPH <-> a cis-delta15-3-hydroxyC34:1-[acp] + NADP(+) in the intracellular. MNXR64051_i (EC 1.1.1.100), no gene assigned.
- H(+) + a cis,cis-delta19,37-3-oxo-C56:2-[acp] + NADPH <-> a cis,cis-delta19,37-3-hydroxy-C56:2-[acp] + NADP(+) in the intracellular. MNXR64059_i (EC 1.1.1.100), encoded by MetaCyc_GHAD_401_MONOMER or MetaCyc_GHAD_1545_MONOMER.
- H(+) + a cis,cis-delta15,27-3-oxo-C46:2-[acp] + NADPH <-> a cis,cis-delta15,27-3-hydroxyC46:2-[acp] + NADP(+) in the intracellular. MNXR64065_i (EC 1.1.1.100), encoded by MetaCyc_GHAD_401_MONOMER or MetaCyc_GHAD_1545_MONOMER.